A KEGG organism pathway
Organism: Methanosarcina barkeri 3 (Prokaryotes > Archaea > Methanobacteriota > Methanosarcina)
Genes are placed on KEGG's reference pathway by orthology. The organism may not use every step.

Reactions:
* L-Aspartate => 4-Phospho-L-aspartate. ATP + L-Aspartate <=> ADP + 4-Phospho-L-aspartate (R00480, EC 2.7.2.4). Catalysed by aspartate kinase: MSBR3_2298.
* Pyruvate + L-Aspartate 4-semialdehyde => (2S,4S)-4-Hydroxy-2,3,4,5-tetrahydrodipicolinate. L-Aspartate 4-semialdehyde + Pyruvate <=> (2S,4S)-4-Hydroxy-2,3,4,5-tetrahydrodipicolinate + H2O (R10147, EC 4.3.3.7). Catalysed by 4-hydroxy-tetrahydrodipicolinate synthase: MSBR3_3355.
* (2S,4S)-4-Hydroxy-2,3,4,5-tetrahydrodipicolinate => 2,3,4,5-Tetrahydrodipicolinate. 2,3,4,5-Tetrahydrodipicolinate + NAD+ + H2O <=> (2S,4S)-4-Hydroxy-2,3,4,5-tetrahydrodipicolinate + NADH + H+ (R04198, EC 1.17.1.8). Catalysed by 4-hydroxy-tetrahydrodipicolinate reductase: MSBR3_3356.
* (2S,4S)-4-Hydroxy-2,3,4,5-tetrahydrodipicolinate => 2,3,4,5-Tetrahydrodipicolinate. 2,3,4,5-Tetrahydrodipicolinate + NADP+ + H2O <=> (2S,4S)-4-Hydroxy-2,3,4,5-tetrahydrodipicolinate + NADPH + H+ (R04199, EC 1.17.1.8). Catalysed by 4-hydroxy-tetrahydrodipicolinate reductase: MSBR3_3356.

Other genes on the map:
* MSBR3_2080: Aspartate-semialdehyde dehydrogenase [K00133; EC 1.2.1.11]

The pathway described above: Monobactam biosynthesis - Methanosarcina barkeri 3
KEGG pathway mbak00261
Class: Metabolism > Biosynthesis of other secondary metabolites

Monobactams are beta-lactam antibiotics containing a monocyclic beta-lactam nucleus, which is structurally different from penicillin and cephalosporin core structures with another fused ring. This diagram shows biosynthesis of nocardicin A, a naturally occurring monobactam, via the pentapeptide formed by condensation of L-4-hydroxyphenylglycine (L-pHPG), L-arginine and L-serine. Other naturally occurring monobactams are also shown but the biosynthetic pathway is not yet fully characterized. Sulfazecin and other 3-aminomonobactamic acid derivatives are derived from serine or threonine, and tabtoxinine-beta-lactam is a phytotoxin. Aztreonam, a synthetic monobactam originally isolated as SQ 26,180 from Chromobacterium violaceum, is the first clinically used monobactam.
